Pantoea.dispersa_14_model (LanCong07/maize): Arginine and proline metabolism
Organism: Pantoea dispersa
5 reactions and 3 genes.
The model file names no subsystems; reactions are grouped by the subsystem or pathway that their identifiers have in BiGG, VMH, KEGG or MetaCyc, so a group may be only a fragment of its pathway.

reaction | equation | compartment | EC | gene rule | PMID
AMPTASEPG: Aminopeptidase (pro-gly) | H2O + L-Prolinylglycine → Glycine + L-Proline | cytosol | - | bin1_SPAdes_re_assembly_contigs_fa_52 | -
PROD2: Proline dehydrogenase | FAD + L-Proline → 1-Pyrroline-5-carboxylate + FADH2 + H+ | cytosol | 1.5.-.-, 1.5.99.8 | bin1_SPAdes_re_assembly_contigs_fa_32 | -
P5CD: 1-pyrroline-5-carboxylate dehydrogenase | 1-Pyrroline-5-carboxylate + 2 H2O + NAD+ → L-Glutamate + H+ + NADH | cytosol | 1.2.1.88, 1.5.1.12 | bin1_SPAdes_re_assembly_contigs_fa_32 | -
PROD3: Proline dehydrogenase (q8) | L-Proline + Ubiquinone-8 → 1-Pyrroline-5-carboxylate + H+ + Ubiquinol-8 | cytosol | - | bin1_SPAdes_re_assembly_contigs_fa_32 | -
CBPS: Carbamoyl-phosphate synthase (glutamine-hydrolysing) | 2 ATP + L-Glutamine + H2O + Bicarbonate → 2 ADP + Carbamoyl phosphate + L-Glutamate + 2 H+ + Phosphate | cytosol | 6.3.5.5 | bin1_SPAdes_re_assembly_contigs_fa_54 | -